Transport of unknown mechanism in an organism or community that the file does not name
Subsystem of ZS_bin_12_pep (JianfengLiu1/Biohydrogen_GEMs_iMeta), a genome-scale metabolic model of an organism or community that the file does not name. It holds 1 reaction.
The model file names no subsystems; reactions are grouped by the subsystem or pathway that their identifiers have in BiGG, VMH, KEGG or MetaCyc, so a group may be only a fragment of its pathway.

Boundary reactions, cytosol, leaves the system: Isobutyric acid.